A KEGG organism pathway
Organism: Achromobacter xylosoxidans NH44784-1996 (Prokaryotes > Bacteria > Betaproteobacteria > Achromobacter)
Genes are placed on KEGG's reference pathway by orthology. The organism may not use every step.

Reactions
  Propanoyl-CoA <=> Propenoyl-CoA. Electron-transferring flavoprotein + Propanoyl-CoA <=> Reduced electron-transferring flavoprotein + Propenoyl-CoA (R04432, EC 1.3.8.1). Catalysed by butyryl-CoA dehydrogenase: NH44784_044311.
  Propenoyl-CoA <=> 3-Hydroxypropionyl-CoA. 3-Hydroxypropionyl-CoA <=> Propenoyl-CoA + H2O (R03045, EC 4.2.1.17). Catalysed by enoyl-CoA hydratase: NH44784_018051; 3-hydroxyacyl-CoA dehydrogenase / enoyl-CoA hydratase / 3-hydroxybutyryl-CoA epimerase: NH44784_061101.
  3-Oxopropanoate => Acetyl-CoA. 3-Oxopropanoate + CoA + NAD+ <=> Acetyl-CoA + CO2 + NADH + H+ (R00705, EC 1.2.1.18, 1.2.1.27). Catalysed by malonate-semialdehyde dehydrogenase (acetylating) / methylmalonate-semialdehyde dehydrogenase: NH44784_005021, NH44784_029371.
  3-Oxopropanoate => Acetyl-CoA. 3-Oxopropanoate + CoA + NADP+ <=> Acetyl-CoA + CO2 + NADPH + H+ (R00706, EC 1.2.1.18). Catalysed by malonate-semialdehyde dehydrogenase (acetylating) / methylmalonate-semialdehyde dehydrogenase: NH44784_005021, NH44784_029371.
  3-Oxopropanoate <=> beta-Alanine. L-Alanine + 3-Oxopropanoate <=> Pyruvate + beta-Alanine (R00907, EC 2.6.1.18). Catalysed by beta-alanine--pyruvate transaminase: NH44784_004901, NH44784_029381.
  beta-Alanine <=> 3-Oxopropanoate. beta-Alanine + 2-Oxoglutarate <=> 3-Oxopropanoate + L-Glutamate (R00908, EC 2.6.1.19). Catalysed by 4-aminobutyrate aminotransferase: NH44784_060811.
  beta-Alanine => Pantothenate. ATP + (R)-Pantoate + beta-Alanine <=> AMP + Diphosphate + Pantothenate (R02473, EC 6.3.2.1). Catalysed by pantoate--beta-alanine ligase: NH44784_016291.
  L-Aspartate => beta-Alanine. L-Aspartate <=> beta-Alanine + CO2 (R00489, EC 4.1.1.11). Catalysed by aspartate 1-decarboxylase: NH44784_037321.
  Malonyl-CoA => Acetyl-CoA. Malonyl-CoA <=> Acetyl-CoA + CO2 (R00233, EC 4.1.1.9). Catalysed by malonyl-CoA decarboxylase: NH44784_063911.
  3-Ureidopropionate <=> beta-Alanine. 3-Ureidopropionate + H2O <=> beta-Alanine + CO2 + Ammonia (R00905, EC 3.5.1.6). Catalysed by beta-ureidopropionase / N-carbamoyl-L-amino-acid hydrolase: NH44784_004381, NH44784_028651, NH44784_038811, NH44784_040141.
  3-Aminopropanal => beta-Alanine. 3-Aminopropanal + NAD+ + H2O <=> beta-Alanine + NADH + H+ (R00904, EC 1.2.1.3). Catalysed by aldehyde dehydrogenase (NAD+): NH44784_041661.
  4-Aminobutyraldehyde => 4-Aminobutanoate. 4-Aminobutyraldehyde + NAD+ + H2O <=> 4-Aminobutanoate + NADH + H+ (R02549, EC 1.2.1.3). Catalysed by aldehyde dehydrogenase (NAD+): NH44784_041661.

Name of this pathway: beta-Alanine metabolism - Achromobacter xylosoxidans NH44784-1996
KEGG pathway axo00410
Class: Metabolism > Metabolism of other amino acids
